iWV1213_all (Fxe/biomodels): Reactions with no subsystem (part 1 of 4)
Organism: an organism or community that the file does not name
1098 reactions and 1131 genes.

- P1,P3-bis(5'-adenosyl) triphosphate + H2O → ADP + AMP in the cytoplasm. r587, encoded by 116165 or 85798.
- GTP → 7,8-dihydroneopterin 3'-triphosphate + formate in the cytoplasm. r1018, encoded by 154901.
- 7,8-dihydroneopterin 3'-triphosphate → 3 phosphate + 6-pyruvoyl-5,6,7,8-tetrahydropterin in the cytoplasm. r1019, encoded by 159861.
- 2 NADPH + 6-pyruvoyl-5,6,7,8-tetrahydropterin → 2 NADP(+) + tetrahydrobiopterin in the cytoplasm. r1021, encoded by 158386.
- 3-oxodecanoyl-[acp] + NADPH ⇌ 3-hydroxydecanoyl-[acp] + NADP(+) in the cytoplasm. r820, encoded by 155411.
- 3-hydroxydecanoyl-[acp] ⇌ trans-dec-2-enoyl-[acp] + H2O in the cytoplasm. r822, encoded by 72770 or 183529.
- trans-dec-2-enoyl-[acp] + NADH ⇌ decanoyl-[acp] + NAD(+) in the cytoplasm. r823, encoded by 72770 or 183529.
- decanoyl-[acp] + malonyl-[acp] → acyl-carrier protein + 3-oxolauroyl-[acp] + CO2 in the cytoplasm. r826, encoded by 72770 or 183529.
- myristoyl-[acp] + H2O ⇌ acyl-carrier protein + myristate in the cytoplasm. r838, no gene assigned.
- lauroyl-[acp] + malonyl-[acp] ⇌ acyl-carrier protein + 3-oxomyristoyl-[acp] + CO2 in the cytoplasm. r833, encoded by 72770 or 183529.
- acyl-carrier protein + malonyl-CoA → CoA + malonyl-[acp] in the cytoplasm. r796, encoded by 155850.
- malonyl-[acp] + S-adenosyl-L-methionine → malonyl-[acyl-carrier protein] methyl ester + S-adenosyl-L-homocysteine in the cytoplasm. r1124, encoded by 45111.
- S-adenosyl-L-homocysteine → adenosine + L-homocysteine in the cytoplasm. r484, encoded by 155066.
- adenine + D-ribose 1-phosphate ⇌ adenosine + phosphate in the cytoplasm. r623, encoded by 105288.
- adenosine + ATP → ADP + AMP in the cytoplasm. r626, encoded by 156970.
- L-homocysteine + S-adenosyl-L-methionine → L-methionine + S-adenosyl-L-homocysteine in the cytoplasm. r488, encoded by 143145.
- 0.227994 L-alanine + 0.149914 L-arginine + 0.143667 L-asparagine + 0.181146 L-aspartate + 88.3028 ATP + chitosan + 0.00258 chitin + 0.0118328 CTP + 0.0437248 L-cysteine + 0.01955 diglycerides + 0.00347904 dATP + 0.00226944 dCTP + 0.00228096 dGTP + 0.00349056 dTTP + 0.11785 sterol ester + 0.05227 free fatty acid + 0.29678 GDP-L-fucose + 0.143667 L-glutamine + 0.184269 L-glutamate + 0.0018 glycogenin + 0.162406 glycine + 0.0112716 GTP + 0.0812032 L-histidine + 0.181146 L-isoleucine + 0.284211 L-leucine + 0.187392 L-lysine + 0.11386 D-mannose + 0.07808 L-methionine + 0.00684 phosphatidate + 0.03188 phosphatidylcholines + 0.04264 phosphatidylethanolamines + 0.128051 L-phenylalanine + 0.00093 1-phosphatidyl-1D-myo-inositols + 0.14679 L-proline + 0.00302 phosphatidylserine + 0.24361 L-serine + 0.725 triglycerides + 0.187392 L-threonine + 0.0374784 L-tryptophan + 0.106189 L-tyrosine + 0.77927 UDP-D-glucuronate + 0.0105232 UTP + 0.227994 L-valine → 88.3028 ADP + biomass + 88.3028 phosphate in the cytoplasm. biomass, no gene assigned.
- ATP + L-methionine → phosphate + diphosphate + S-adenosyl-L-methionine in the cytoplasm. r483, encoded by 25399 or 155914.
- dethiobiotin + 2 S-adenosyl-L-methionine + sulfur → biotin + 2 deoxyadenosine + 2 L-methionine in the cytoplasm. r1120, encoded by 155891.
- ATP + biotin → biotinyl-5'-AMP + diphosphate in the cytoplasm. r1122, encoded by 153964 or 105712.
- apo-[carboxylase] + biotinyl-5'-AMP → AMP + holo-[carboxylase] in the cytoplasm. r1123, encoded by 153964 or 105712.
- ATP + holo-[carboxylase] + HCO3 → ADP + carboxybiotin-carboxyl-carrier protein + phosphate in the cytoplasm. r793, encoded by 109696 or 104887.
- deoxyadenosine + phosphate ⇌ adenine + 2-deoxyribose 1-phosphate in the cytoplasm. r620, encoded by 105288.
- adenine + 5-phospho-alpha-D-ribose 1-diphosphate → AMP + diphosphate in the cytoplasm. r618, encoded by 48200.
- deoxyguanosine + phosphate ⇌ 2-deoxyribose 1-phosphate + guanine in the cytoplasm. r621, encoded by 105288.
- deoxyinosine + phosphate ⇌ 2-deoxyribose 1-phosphate + hypoxanthine in the cytoplasm. r619, encoded by 105288.
- hypoxanthine + D-ribose 1-phosphate ⇌ inosine + phosphate in the cytoplasm. r622, encoded by 105288.
- hypoxanthine + 5-phospho-alpha-D-ribose 1-diphosphate → IMP + diphosphate in the cytoplasm. r649, encoded by 110093.
- IMP → inosine + phosphate in the cytoplasm. r659, encoded by 114642 or 127721.
- IMP + NAD(+) → NADH + xanthosine 5'-phosphate in the cytoplasm. r574, encoded by 115003 or 145296.
- xanthosine 5'-phosphate → phosphate + xanthosine in the cytoplasm. r660, encoded by 114642 or 127721.
- D-ribose 1-phosphate + xanthine ⇌ phosphate + xanthosine in the cytoplasm. r624, encoded by 105288.
- ATP + L-glutamine + xanthosine 5'-phosphate → AMP + L-glutamate + GMP + diphosphate in the cytoplasm. r559, encoded by 148405 or 157603.
- ATP + L-glutamate + tetrahydrofolate ⇌ ADP + phosphate + tetrahydrofolyl-(Glu)n in the cytoplasm. r1016, encoded by 178675.
- L-glutamate + NAD(+) ⇌ 2-oxoglutarate + NADH + NH3 in the cytoplasm. r344, encoded by 146433 or 144242.
- L-glutamate + H2O + NADP(+) ⇌ 2-oxoglutarate + NADPH + NH3 in the cytoplasm. r346, encoded by 152608.
- 2-oxoglutarate + L-kynurenine → 4-(2-Aminophenyl)-2,4-dioxobutanoate + L-glutamate in the cytoplasm. r531, encoded by 154668.
- 2-oxoglutarate + L-leucine ⇌ L-glutamate + (2S)-2-isopropyl-3-oxosuccinate in the cytoplasm. r402, encoded by 46339 or 155541 or 108222.
- 2-oxoglutarate + L-valine ⇌ L-glutamate + (R)-3-methyl-2-oxobutanoate in the cytoplasm. r400, encoded by 46339 or 155541 or 108222.
- L-glutamate + N2-acetyl-L-ornithine → N-acetyl-L-glutamate + L-ornithine in the cytoplasm. r309, encoded by 136784.
- carbamoyl phosphate + L-ornithine → L-citrulline + phosphate in the cytoplasm. r297, encoded by 115952.
- L-aspartate + ATP + L-citrulline ⇌ AMP + N-(L-arginino)succinate + diphosphate in the cytoplasm. r298, encoded by 145299.
- N-(L-arginino)succinate ⇌ L-arginine + fumarate in the cytoplasm. r299, encoded by 154457.
- L-arginine → L-ornithine + urea in the cytoplasm. r300, encoded by 155588.
- L-ornithine ⇌ NH3 + L-proline in the cytoplasm. r320, encoded by 139984.
- 0.073 L-alanine + 0.048 L-arginine + 0.046 L-asparagine + 0.058 L-aspartate + 5.168 ATP + 0.014 L-cysteine + 0.046 L-glutamine + 0.059 L-glutamate + 0.052 glycine + 0.026 L-histidine + 0.058 L-isoleucine + 0.091 L-leucine + 0.06 L-lysine + 0.025 L-methionine + 0.041 L-phenylalanine + 0.047 L-proline + 0.078 L-serine + 0.06 L-threonine + 0.012 L-tryptophan + 0.034 L-tyrosine + 0.073 L-valine → 5.168 ADP + 5.168 phosphate + Protein in the cytoplasm. protein, no gene assigned.
- dolichyl beta-D-mannosyl phosphate + Protein → dolichyl phosphate + O-D-mannosylprotein in the cytoplasm. r240, encoded by 151941 or 160449 or 112156 or 116926 or 141234 or 146788 or 151650.
- dolichyl phosphate + GDP-mannose ⇌ dolichyl beta-D-mannosyl phosphate + GDP in the cytoplasm. r232, encoded by 154715.
- 72 ATP + chitosan + 0.00258 chitin + 0.01955 diglycerides + 0.01152 DNA + 0.11785 sterol ester + 0.05227 free fatty acid + 0.29678 GDP-L-fucose + 0.0018 glycogenin + 0.11386 D-mannose + 0.00684 phosphatidate + 0.03188 phosphatidylcholines + 0.04264 phosphatidylethanolamines + 0.00093 1-phosphatidyl-1D-myo-inositols + 0.00302 phosphatidylserine + 3.1232 Protein + 0.04677 RNA + 0.725 triglycerides + 0.77927 UDP-D-glucuronate → 72 ADP + biomass + 72 phosphate in the cytoplasm. biomass, no gene assigned.
- ATP + L-proline + transfer RNA → AMP + L-prolyl-tRNA(Pro) + diphosphate in the cytoplasm. r318, encoded by 148580 or 32820.
- 2-oxoglutarate + L-ornithine → L-glutamate 5-semialdehyde + L-glutamate in the cytoplasm. r312, encoded by 157538.
- L-glutamate 5-semialdehyde + NADP(+) → L-glutamate + NADPH in the cytoplasm. r307, encoded by 88176.
- L-glutamate + pyruvate ⇌ 2-oxoglutarate + L-alanine in the cytoplasm. r275, encoded by 155962 or 71408.
- 2-oxoglutarate + oxygen + taurine → aminoacetaldehyde + CO2 + H2S + succinate in the cytoplasm. r1127, encoded by 71892 or 157997 or 156273 or 112015 or 84681.
- H2S + O-acetyl-L-homoserine → acetate + L-homocysteine in the cytoplasm. r485, encoded by 169907 or 140498.
- citrate ⇌ acetate + oxaloacetate in the cytoplasm. r61, encoded by 154132.
- acetate + ATP + CoA → acetyl-CoA + AMP + diphosphate in the cytoplasm. r73, encoded by 45643 or 74789 or 145252 or 35205.
- acetoacetyl-CoA + CoA ⇌ 2 acetyl-CoA in the cytoplasm. r1012, encoded by 169735 or 157202.
- acetyl-CoA + D-glucosamine 6-phosphate ⇌ CoA + N-acetyl-D-glucosamine 6-phosphate in the cytoplasm. r347, encoded by 155720 or 145948 or 140622.
- H2O + N-acetyl-D-glucosamine 6-phosphate → acetate + D-glucosamine 6-phosphate in the cytoplasm. r193, encoded by 143217 or 161275.
- acetaldehyde + H2O + NAD(+) ⇌ acetate + NADH in the cytoplasm. r75, encoded by 142378 or 151287 or 182309 or 75846 or 183255 or 157230 or 107688 or 141004 or 182309.
- D-glucosamine 6-phosphate + H2O → D-fructose 6-phosphate + NH3 in the cytoplasm. r194, encoded by 104699 or 159264 or 104746 or 138271 or 140107.
- D-mannose 6-phosphate ⇌ D-fructose 6-phosphate in the cytoplasm. r129, encoded by 156915.
- ATP + D-fructose 6-phosphate → ADP + beta-D-fructofuranose 1,6-bisphosphate in the cytoplasm. r11, encoded by 160159 or 46833.
- beta-D-fructofuranose 1,6-bisphosphate ⇌ D-glyceraldehyde 3-phosphate + glycerone phosphate in the cytoplasm. r12, encoded by 155808 or 148769.
- NAD(+) + phosphate + D-glyceraldehyde 3-phosphate ⇌ 3-phospho-D-glyceroyl phosphate + NADH in the cytoplasm. r14, encoded by 154682 or 155844 or 168026.
- 3-phospho-D-glyceroyl phosphate + ADP ⇌ 3-phospho-D-glycerate + ATP in the cytoplasm. r15, encoded by 73446 or 156455.
- 3-phospho-D-glycerate ⇌ 2-phospho-D-glycerate in the cytoplasm. r16, encoded by 158413 or 155029 or 107176 or 51930 or 155997.
- 2-phospho-D-glycerate ⇌ H2O + phosphoenolpyruvate in the cytoplasm. r17, encoded by 151644 or 154100.
- ADP + phosphoenolpyruvate → ATP + pyruvate in the cytoplasm. r18, encoded by 156910 or 92590 or 156746.
- ATP + HCO3 + pyruvate → ADP + oxaloacetate + phosphate in the cytoplasm. r85, encoded by 170921 or 173198 or 32654.
- L-glutamate + oxaloacetate ⇌ 2-oxoglutarate + L-aspartate in the cytoplasm. r274, encoded by 155184.
- 2-oxoglutarate + L-tyrosine ⇌ 3-(4-hydroxyphenyl)pyruvate + L-glutamate in the cytoplasm. r455, encoded by 83946.
- 3-(4-hydroxyphenyl)pyruvate + oxygen → CO2 + homogentisate in the cytoplasm. r518, encoded by 155166.
- homogentisate + oxygen → 4-maleylacetoacetate in the cytoplasm. r519, encoded by 178894.
- 4-maleylacetoacetate → 4-fumarylacetoacetate in the cytoplasm. r521, encoded by 111711 or 160036 or 95374 or 156200.
- 4-fumarylacetoacetate → acetoacetate + fumarate in the cytoplasm. r522, encoded by 186024.
- acetoacetate + ATP + CoA → acetoacetyl-CoA + AMP + diphosphate in the cytoplasm. r106, encoded by 77196.
- CoA + (S)-3-hydroxy-3-methylglutaryl-CoA ⇌ acetoacetyl-CoA + acetyl-CoA in the cytoplasm. r675, encoded by 51849.
- acetyl-CoA + H2O → acetate + CoA in the cytoplasm. r81, encoded by 155896 or 108623.
- acetyl-CoA + glyoxylate + H2O → CoA + (S)-malate in the cytoplasm. r65, encoded by 113678.
- (S)-malate + NADP(+) → CO2 + NADPH + pyruvate in the cytoplasm. r86, encoded by 182779 or 186772.
- 2-oxobutanoate + pyruvate → acetohydroxybutyrate + CO2 in the cytoplasm. r405, encoded by 153518.
- L-aspartate 4-semialdehyde + pyruvate → (S)-2,3-dihydrodipicolinate + 2 H2O in the cytoplasm. r465, encoded by 81048 or 135758 or 156231.
- pyruvate → acetaldehyde + CO2 in the cytoplasm. r69, encoded by 155412 or 108277 or 142041.
- ethanol + NAD(+) ⇌ acetaldehyde + NADH in the cytoplasm. r22, encoded by 156270 or 155052 or 144240 or 152855 or 106827.
- ethanol + NADP(+) ⇌ acetaldehyde + NADPH in the cytoplasm. r21, encoded by 139628 or 90838 or 140177 or 155149 or 34200 or 157439 or 120424 or 160397.
- 2-deoxy-D-ribose 5-phosphate ⇌ acetaldehyde + D-glyceraldehyde 3-phosphate in the cytoplasm. r37, encoded by 157550.
- glycerone phosphate ⇌ D-glyceraldehyde 3-phosphate in the cytoplasm. r13, encoded by 156537.
- sedoheptulose 7-phosphate + D-glyceraldehyde 3-phosphate ⇌ D-erythrose 4-phosphate + D-fructose 6-phosphate in the cytoplasm. r36, encoded by 176370 or 157490.
- D-erythrose 4-phosphate + phosphoenolpyruvate → 2-dehydro-3-deoxy-D-arabino-heptonate 7-phosphate + phosphate in the cytoplasm. r492, encoded by 163914 or 158059 or 153654 or 155265 or 38809.
- 2-dehydro-3-deoxy-D-arabino-heptonate 7-phosphate → 3-dehydroquinate + phosphate in the cytoplasm. r493, encoded by 187193 or 143490.
- 3-dehydroquinate → 3-dehydroshikimate in the cytoplasm. r494, encoded by 187193 or 143490.
- D-erythrose 4-phosphate + D-xylulose 5-phosphate ⇌ D-fructose 6-phosphate + D-glyceraldehyde 3-phosphate in the cytoplasm. r35, encoded by 138581 or 135050 or 139791.
- alpha-D-glucose 6-phosphate ⇌ D-fructose 6-phosphate in the cytoplasm. r9, encoded by 156228.
- D-fructose 6-phosphate + L-glutamine → D-glucosamine 6-phosphate + L-glutamate in the cytoplasm. r352, encoded by 180434.
- L-2-aminoadipate 6-semialdehyde + L-glutamate + NADPH ⇌ NADP(+) + L-saccharopine in the cytoplasm. r458, encoded by 143108.
- H2O + NADP(+) + succinate semialdehyde → NADPH + succinate in the cytoplasm. r341, encoded by 104298.
- ADP + phosphate + succinyl-CoA ⇌ ATP + CoA + succinate in the cytoplasm. r52, encoded by 182362.
- GDP + phosphate + succinyl-CoA ⇌ CoA + GTP + succinate in the cytoplasm. r50, encoded by 154750.
- ubiquinone + succinate ⇌ fumarate + ubiquinol in the cytoplasm. r54, encoded by 156355 or 40223 or 156080 or 32094 or 155816 or 155602.
- N6-(1,2-dicarboxyethyl)-AMP ⇌ AMP + fumarate in the cytoplasm. r558, encoded by 106665.
- fumarate + H2O ⇌ (S)-malate in the cytoplasm. r56, encoded by 136856.
- (S)-malate + NAD(+) → NADH + oxaloacetate in the cytoplasm. r59, encoded by 107142 or 156403 or 150834.
- ATP + oxaloacetate → ADP + CO2 + phosphoenolpyruvate in the cytoplasm. r20, encoded by 182769 or 171030 or 138664.
- phosphoenolpyruvate + shikimate 3-phosphate → 5-O-(1-carboxyvinyl)-3-phosphoshikimate + phosphate in the cytoplasm. r497, encoded by 187193 or 143490.
- 5-O-(1-carboxyvinyl)-3-phosphoshikimate → chorismate + phosphate in the cytoplasm. r498, encoded by 144710.
- chorismate → prephenate in the cytoplasm. r512, encoded by 183728 or 134968.
- NADP(+) + prephenate → 3-(4-hydroxyphenyl)pyruvate + CO2 + NADPH in the cytoplasm. r513, encoded by 152622.
- 3-(4-hydroxyphenyl)pyruvate ⇌ 2-Hydroxy-3-(4-hydroxyphenyl)propenoate in the cytoplasm. r517, no gene assigned.
- prephenate → CO2 + keto-phenylpyruvate in the cytoplasm. r540, encoded by 183728.
- L-glutamate + keto-phenylpyruvate ⇌ 2-oxoglutarate + L-phenylalanine in the cytoplasm. r541, encoded by 109356 or 90448.
- acetyl-CoA + 2-oxoglutarate + H2O → CoA + homocitrate in the cytoplasm. r451, encoded by 151284 or 181054.
- homocitrate ⇌ homoisocitrate in the cytoplasm. r453, encoded by 186385.
- homoisocitrate + NAD(+) ⇌ 2-oxoadipate + CO2 + NADH in the cytoplasm. r454, encoded by 180903.
- 2-oxoadipate → CO2 + glutaryl-CoA in the cytoplasm. r527, encoded by 152550.
- 2-oxoadipate + L-glutamate ⇌ 2-oxoglutarate + L-2-aminoadipate in the cytoplasm. r473, no gene assigned.
- 2-oxoglutarate + L-glutamine + NADH → 2 L-glutamate + NAD(+) in the cytoplasm. r343, encoded by 176999 or 177879.
- 2-oxoglutarate + L-cysteine ⇌ L-glutamate + mercaptopyruvate in the cytoplasm. r334, encoded by 155184.
- ATP + L-cysteine + L-glutamate → ADP + gamma-L-glutamyl-L-cysteine + phosphate in the cytoplasm. r1128, encoded by 107501.
- ATP + gamma-L-glutamyl-L-cysteine + glycine → ADP + phosphate + glutathione in the cytoplasm. r1129, encoded by 115231.
- S-formylglutathione + H2O ⇌ formate + glutathione in the cytoplasm. r98, encoded by 162827.
- ATP + formate + tetrahydrofolate → ADP + 10-formyltetrahydrofolate + phosphate in the cytoplasm. r1015, encoded by 173402 or 142016.
- 10-formyltetrahydrofolate + H2O + L-methionyl-tRNA(Met) → N-formylmethionyl-tRNA(fMet) + tetrahydrofolate in the cytoplasm. r1031, encoded by 184127.
- ATP + formate + NADPH + tetrahydrofolate → ADP + 5,10-methylenetetrahydrofolate + NADP(+) + phosphate in the cytoplasm. r1036, encoded by 173402 or 142016.
- 5,10-methylenetetrahydrofolate + NAD(+) → 5,10-methenyltetrahydrofolate + NADH in the cytoplasm. r1014, encoded by 155718.
- 5,10-methylenetetrahydrofolate + NADPH → 5-methyltetrahydrofolate + NADP(+) in the cytoplasm. r1032, encoded by 105098 or 51176 or 74396.
- L-homocysteine + 5-methyltetrahydrofolate → L-methionine + tetrahydrofolate in the cytoplasm. r482, encoded by 158215.
- ATP + L-methionine + transfer RNA → AMP + L-methionyl-tRNA(Met) + diphosphate in the cytoplasm. r490, encoded by 73535.
- L-serine + tetrahydrofolate ⇌ glycine + 5,10-methylenetetrahydrofolate in the cytoplasm. r369, encoded by 151538 or 155243.
- glycine + H2O + oxygen → glyoxylate + hydrogen peroxide + NH3 in the cytoplasm. r279, no gene assigned.
- glycolate + NAD(+) ⇌ glyoxylate + NADH in the cytoplasm. r67, encoded by 154469 or 155527.
- L-alanine + glyoxylate ⇌ glycine + pyruvate in the cytoplasm. r361, no gene assigned.
- ATP + glycine + transfer RNA → AMP + glycyl-tRNA(Gly) + diphosphate in the cytoplasm. r377, encoded by 142487 or 114858.
- ATP + glycine + 5-phospho-D-ribosylamine ⇌ ADP + N(1)-(5-phospho-D-ribosyl)glycinamide + phosphate in the cytoplasm. r551, encoded by 183442.
- 10-formyltetrahydrofolate + N(1)-(5-phospho-D-ribosyl)glycinamide → N(2)-formyl-N(1)-(5-phospho-D-ribosyl)glycinamide + tetrahydrofolate in the cytoplasm. r553, encoded by 155571.
- ATP + N(2)-formyl-N(1)-(5-phospho-D-ribosyl)glycinamide + L-glutamine → ADP + 2-formamido-N(1)-(5-phospho-D-ribosyl)acetamidine + L-glutamate + phosphate in the cytoplasm. r552, encoded by 81676.
- ATP + 2-formamido-N(1)-(5-phospho-D-ribosyl)acetamidine → ADP + 5-amino-1-(5-phospho-D-ribosyl)imidazole + phosphate in the cytoplasm. r550, encoded by 183442.
- 5-amino-1-(5-phospho-D-ribosyl)imidazole → 4-amino-5-hydroxymethyl-2-methylpyrimidine in the cytoplasm. r1046, no gene assigned.
- 4-amino-5-hydroxymethyl-2-methylpyrimidine + ATP → ADP + 4-amino-2-methyl-5-phosphomethylpyrimidine in the cytoplasm. r1047, encoded by 181346.
- 4-amino-2-methyl-5-phosphomethylpyrimidine + ATP → ADP + 4-amino-2-methyl-5-diphosphomethylpyrimidine in the cytoplasm. r1048, encoded by 181346.
- 4-amino-2-methyl-5-diphosphomethylpyrimidine + 4-methyl-5-(2-phosphonooxyethyl)thiazole → diphosphate + thiamin monophosphate in the cytoplasm. r1050, encoded by 139235.
- ATP + thiamin monophosphate ⇌ ADP + thiamin diphosphate in the cytoplasm. r1052, no gene assigned.
- 1-(5-phospho-D-ribosyl)-5-amino-4-imidazolecarboxylate ⇌ 5-amino-1-(5-phospho-D-ribosyl)imidazole + CO2 in the cytoplasm. r547, encoded by 104113.
- L-glutamate + N-acetyl-L-glutamate 5-semialdehyde → 2-oxoglutarate + N2-acetyl-L-ornithine in the cytoplasm. r295, encoded by 153092.
- 2-oxoglutarate + L-glutamine + NADPH → 2 L-glutamate + NADP(+) in the cytoplasm. r342, encoded by 176999 or 177879.
- L-glutamate + 3-(imidazol-4-yl)-2-oxopropyl phosphate → 2-oxoglutarate + L-histidinol phosphate in the cytoplasm. r388, encoded by 155786 or 153091.
- 2-oxoglutarate + gamma-aminobutyrate → L-glutamate + succinate semialdehyde in the cytoplasm. r349, encoded by 154410.
- 2-oxoglutarate + L-isoleucine ⇌ L-glutamate + 2-keto-3-methyl-valerate in the cytoplasm. r398, encoded by 46339 or 155541 or 108222.
- ATP + dihydropteroate + L-glutamate → ADP + dihydrofolate + phosphate in the cytoplasm. r1026, encoded by 39350 or 178675.
- dihydrofolate + NADPH → NADP(+) + tetrahydrofolate in the cytoplasm. r1029, encoded by 110012 or 149253 or 85908 or 109621.
- D-arabinose + NADP(+) → D-arabinono-1,4-lactone + NADPH in the cytoplasm. r127, encoded by 155608.
- NADP(+) + D-xylose → NADPH + D-xylono-1,5-lactone in the cytoplasm. r126, encoded by 83367.
- 3-oxomyristoyl-[acp] + NADPH ⇌ 3-hydroxymyristoyl-[acp] + NADP(+) in the cytoplasm. r834, encoded by 155411.
- 3-hydroxymyristoyl-[acp] ⇌ trans-tetradec-2-enoyl-[acp] + H2O in the cytoplasm. r836, encoded by 183529 or 72770.
- trans-tetradec-2-enoyl-[acp] + NADH ⇌ myristoyl-[acp] + NAD(+) in the cytoplasm. r837, encoded by 183529 or 72770.
- myristoyl-[acp] + malonyl-[acp] → acyl-carrier protein + 3-oxopalmitoyl-[acp] + CO2 in the cytoplasm. r841, encoded by 72770 or 183529.
- acetyl-CoA + acyl-carrier protein → acetyl-[acp] + CoA in the cytoplasm. r795, no gene assigned.
- acetyl-[acp] + malonyl-[acp] → 3-oxoacyl-[acp] + acyl-carrier protein + CO2 in the cytoplasm. r798, encoded by 72770 or 183529.
- 3-oxoacyl-[acp] + NADPH ⇌ 3-hydroxybutyryl-[acp] + NADP(+) in the cytoplasm. r799, encoded by 155411.
- 3-hydroxybutyryl-[acp] ⇌ trans-but-2-enoyl-[acp] + H2O in the cytoplasm. r801, encoded by 72770 or 183529.
- trans-but-2-enoyl-[acp] + NADH ⇌ butyryl-[acp] + NAD(+) in the cytoplasm. r802, encoded by 72770 or 183529.
- butyryl-[acp] + malonyl-[acp] → acyl-carrier protein + 3-oxohexanoyl-[acp] + CO2 in the cytoplasm. r805, encoded by 72770 or 183529.
- stearoyl-[acp] + CoA ⇌ acyl-carrier protein + stearoyl-CoA in the cytoplasm. r932, no gene assigned.
- palmitoyl-[acp] + CoA ⇌ acyl-carrier protein + palmitoyl-CoA in the cytoplasm. r931, no gene assigned.
- palmitoyl-[acp] + H2O ⇌ acyl-carrier protein + palmitate in the cytoplasm. r846, no gene assigned.
- stearoyl-[acp] + H2O ⇌ acyl-carrier protein + stearate in the cytoplasm. r857, no gene assigned.
- ATP + palmitate + CoA → AMP + palmitoyl-CoA + diphosphate in the cytoplasm. r847, encoded by 163725 or 115564 or 43750 or 46183 or 111062 or 110043 or 111525 or 183101 or 87170.
- 0.272 palmitoyl-CoA + 0.0051 hexadecenoyl-CoA + 0.0304 stearoyl-CoA + 0.1534 oleoyl-CoA + 0.6673 linolenoyl-CoA + 0.0404 octadecatrienoyl-CoA → CoA + free fatty acid in the cytoplasm. r880, no gene assigned.
- palmitoyl-CoA + H2O → palmitate + CoA in the cytoplasm. r917, encoded by 184723.
- 0.076 palmitoyl-CoA + 0.014 stearoyl-CoA + 0.312 oleoyl-CoA + 0.281 linolenoyl-CoA + 0.317 octadecatrienoyl-CoA + ergosterol → CoA + sterol ester in the cytoplasm. r703, encoded by 167165.
- sterol ester + H2O → 0.076 palmitate + 0.014 stearate + 0.312 oleic acid + 0.281 linoleate + 0.317 octadecatrienoic acid + ergosterol in the cytoplasm. r704, encoded by 143450 or 34010. Closed in the default model.
- ATP + oleic acid + CoA → AMP + oleoyl-CoA + diphosphate in the cytoplasm. r871, encoded by 163725 or 115564 or 43750 or 46183 or 111062 or 110043 or 111525 or 183101 or 87170.
- 1-acyl-sn-glycero-3-phosphoserine + 0.2827 palmitoyl-CoA + 0.0111 stearoyl-CoA + 0.3435 oleoyl-CoA + 0.1388 linolenoyl-CoA + 0.2239 octadecatrienoyl-CoA → CoA + phosphatidylserine in the cytoplasm. r790, no gene assigned.
- phosphatidylserine → CO2 + phosphatidylethanolamines in the cytoplasm. r787, encoded by 106234 or 136788 or 155233 or 140876 or 168620.
- CDP-ethanolamine + diglycerides ⇌ CMP + phosphatidylethanolamines in the cytoplasm. r766, encoded by 154342 or 189135 or 150794 or 114522.
- H2O + phosphatidylethanolamines → 0.1898 palmitate + 0.005 stearate + 0.3193 oleic acid + 0.2108 linoleate + 0.2751 octadecatrienoic acid + Lysophosphatidylethanolamine in the cytoplasm. r773, encoded by 37692 or 115183 or 110477.
- ATP + linoleate + CoA → AMP + linolenoyl-CoA + diphosphate in the cytoplasm. r874, encoded by 163725 or 115564 or 43750 or 46183 or 111062 or 110043 or 111525 or 183101 or 87170.
- linolenoyl-CoA + NADH + oxygen → octadecatrienoyl-CoA + 2 H2O + NAD(+) in the cytoplasm. r866, encoded by 155268.
- 0.5488 palmitoyl-CoA + 0.0222 stearoyl-CoA + 0.2336 oleoyl-CoA + 0.145 linolenoyl-CoA + 0.0504 octadecatrienoyl-CoA → CoA + 1-phosphatidyl-1D-myo-inositols in the cytoplasm. r791, no gene assigned.
- ATP + 1-phosphatidyl-1D-myo-inositols → ADP + 1-phosphatidyl-1D-myo-inositol 3-phosphates in the cytoplasm. r217, encoded by 104628.
- ATP + 1-phosphatidyl-1D-myo-inositols → ADP + 1-phosphatidyl-1D-myo-inositol 4-phosphates in the cytoplasm. r218, encoded by 134344 or 127245 or 120581.
- ATP + 1-phosphatidyl-1D-myo-inositol 4-phosphates → ADP + 1-phosphatidyl-1D-myo-inositol 4,5-bisphosphates in the cytoplasm. r220, encoded by 127738 or 51349 or 127848 or 118314.
- 1-phosphatidyl-1D-myo-inositol 4,5-bisphosphates + H2O → 1-phosphatidyl-1D-myo-inositol 4-phosphates + phosphate in the cytoplasm. r224, encoded by 114111.
- 0.2938 palmitoyl-CoA + 0.0229 stearoyl-CoA + 0.3994 oleoyl-CoA + 0.1544 linolenoyl-CoA + 0.1295 octadecatrienoyl-CoA + sn-glycerol 3-phosphate → CoA + 1,2-diacylglycerol 3-phosphate in the cytoplasm. r718, encoded by 108531 or 148013 or 156700.
- 1,2-diacylglycerol 3-phosphate + H2O → diglycerides + phosphate in the cytoplasm. r719, encoded by 127936 or 127946.
- diglycerides + H2O → 0.2938 palmitate + 0.0229 stearate + 0.3994 oleic acid + 0.1544 linoleate + 0.1295 octadecatrienoic acid + 1-monoglycerides in the cytoplasm. r716, encoded by 39585.
- ATP + octadecatrienoic acid + CoA → AMP + octadecatrienoyl-CoA + diphosphate in the cytoplasm. r877, encoded by 163725 or 115564 or 43750 or 46183 or 111062 or 110043 or 111525 or 183101 or 87170.
- 0.057 palmitoyl-CoA + 0.014 stearoyl-CoA + 0.211 oleoyl-CoA + 0.357 linolenoyl-CoA + 0.361 octadecatrienoyl-CoA + lysophosphatidylcholine → CoA + phosphatidylcholines in the cytoplasm. r772, encoded by 119015 or 118876.
- H2O + phosphatidylcholines → choline + phosphatidate in the cytoplasm. r779, encoded by 159312 or 127259 or 174068 or 150547 or 36390.
- choline + Pyrroloquinoline quinone → betaine aldehyde + Pyrroloquinoline quinol in the cytoplasm. r371, encoded by 155577.
- ATP + choline → ADP + choline phosphate in the cytoplasm. r768, encoded by 31379.
- CTP + choline phosphate → CDP-choline + diphosphate in the cytoplasm. r767, encoded by 154786 or 16084.
- H2O + phosphatidate → diglycerides + phosphate in the cytoplasm. r763, encoded by 127936 or 127946.
- diglycerides + phosphatidylcholines → lysophosphatidylcholine + triglycerides in the cytoplasm. r721, encoded by 136472 or 145953.
- H2O + lysophosphatidylcholine → carboxylate + Glycerophosphocholine in the cytoplasm. r775, encoded by 143436 or 35127.
- H2O + triglycerides → 0.3544 palmitate + 0.041 stearate + 0.3423 oleic acid + 0.1421 linoleate + 0.1201 octadecatrienoic acid + diglycerides in the cytoplasm. r714, encoded by 39585.
- 0.3544 palmitoyl-CoA + 0.041 stearoyl-CoA + 0.3423 oleoyl-CoA + 0.1421 linolenoyl-CoA + 0.1201 octadecatrienoyl-CoA + diglycerides → CoA + triglycerides in the cytoplasm. r720, encoded by 154800 or 144132.
- ATP + diglycerides → ADP + phosphatidate in the cytoplasm. r764, encoded by 162465 or 156522 or 108146 or 76354.
- H2O + phosphatidylcholines → 0.057 palmitate + 0.014 stearate + 0.211 oleic acid + 0.357 linoleate + 0.361 octadecatrienoic acid + lysophosphatidylcholine in the cytoplasm. r771, encoded by 37692 or 115183 or 110477.
- 0.1898 palmitoyl-CoA + 0.005 stearoyl-CoA + 0.3193 oleoyl-CoA + 0.2108 linolenoyl-CoA + 0.2751 octadecatrienoyl-CoA + Lysophosphatidylethanolamine → CoA + phosphatidylethanolamines in the cytoplasm. r774, encoded by 119015 or 118876.
- 0.243 palmitoyl-CoA + 0.029 stearoyl-CoA + 0.264 oleoyl-CoA + 0.255 linolenoyl-CoA + 0.209 octadecatrienoyl-CoA + glycerone phosphate → acylglycerone phosphates + CoA in the cytoplasm. r758, no gene assigned.
- acylglycerone phosphates + NADPH → lysophosphatidate + NADP(+) in the cytoplasm. r760, no gene assigned.
- 0.243 palmitoyl-CoA + 0.029 stearoyl-CoA + 0.264 oleoyl-CoA + 0.255 linolenoyl-CoA + 0.209 octadecatrienoyl-CoA + lysophosphatidate → CoA + phosphatidate in the cytoplasm. r761, encoded by 148013 or 156700.
- 4-Methylzymosterol-carboxylate + NADP(+) → CO2 + intermediate zymosterol II + NADPH in the cytoplasm. r695, encoded by 156373.
- intermediate zymosterol II + NADPH → NADP(+) + zymosterol in the cytoplasm. r696, encoded by 190651.
- 3-oxohexanoyl-[acp] + NADPH ⇌ 3-hydroxyhexanoyl-[acp] + NADP(+) in the cytoplasm. r806, encoded by 155411.
- 3-hydroxyhexanoyl-[acp] ⇌ trans-hex-2-enoyl-[acp] + H2O in the cytoplasm. r808, encoded by 72770 or 183529.
- trans-hex-2-enoyl-[acp] + NADH ⇌ hexanoyl-[acp] + NAD(+) in the cytoplasm. r809, encoded by 72770 or 183529.
- hexanoyl-[acp] + malonyl-[acp] → acyl-carrier protein + 3-oxooctanoyl-[acp] + CO2 in the cytoplasm. r812, encoded by 72770 or 183529. Closed in the default model.
- 3-oxooctanoyl-[acp] + NADPH ⇌ 3-hydroxyoctanoyl-[acp] + NADP(+) in the cytoplasm. r813, encoded by 155411.
- 3-hydroxyoctanoyl-[acp] ⇌ trans-oct-2-enoyl-[acp] + H2O in the cytoplasm. r815, encoded by 72770 or 183529.
- trans-oct-2-enoyl-[acp] + NADH ⇌ octanoyl-[acp] + NAD(+) in the cytoplasm. r816, encoded by 72770 or 183529.
- octanoyl-[acp] + 2 reduced [2Fe-2S] ferredoxin + 2 S-adenosyl-L-methionine + 2 sulfur-(sulfur carrier) → 2 5'-deoxyadenosine + Lipoyl-ACP + 2 L-methionine + 2 oxidized [2Fe-2S] ferredoxin + 2 sulfur carrier in the cytoplasm. r1138, encoded by 74424.
- Lipoyl-ACP + Protein → 1-aminocyclopropanecarboxylate + protein N6-(lipoyl)lysine in the cytoplasm. r1139, encoded by 122620.
- octanoyl-[acp] + malonyl-[acp] → acyl-carrier protein + 3-oxodecanoyl-[acp] + CO2 in the cytoplasm. r819, encoded by 72770 or 183529.
- octanoyl-[acp] + Protein → 1-aminocyclopropanecarboxylate + protein N6-(octanoyl)lysine in the cytoplasm. r1140, encoded by 122620.
- protein N6-(octanoyl)lysine + 2 reduced [2Fe-2S] ferredoxin + 2 S-adenosyl-L-methionine + 2 sulfur-(sulfur carrier) → 2 5'-deoxyadenosine + 2 L-methionine + 2 oxidized [2Fe-2S] ferredoxin + protein N6-(lipoyl)lysine + 2 sulfur carrier in the cytoplasm. r1141, encoded by 74424.
- H2O + NAD(+) + succinate semialdehyde → NADH + succinate in the cytoplasm. r340, encoded by 104298.
- (S)-dihydroorotate + fumarate ⇌ orotate + succinate in the cytoplasm. r617, encoded by 105224.
- (S)-dihydroorotate + oxygen ⇌ hydrogen peroxide + orotate in the cytoplasm. r590, encoded by 105224.
- orotate + 5-phospho-alpha-D-ribose 1-diphosphate ⇌ orotidine 5'-phosphate + diphosphate in the cytoplasm. r591, encoded by 156512.
- orotidine 5'-phosphate → CO2 + UMP in the cytoplasm. r592, encoded by 36136.
- GTP + uridine ⇌ GDP + UMP in the cytoplasm. r594, encoded by 156534.
- UMP → phosphate + uridine in the cytoplasm. r661, encoded by 114642 or 127721.
- ATP + uridine → ADP + UMP in the cytoplasm. r600, encoded by 156534.
- ATP + UMP ⇌ ADP + UDP in the cytoplasm. r671, encoded by 153210 or 182783.
- phosphate + uridine ⇌ D-ribose 1-phosphate + uracil in the cytoplasm. r616, encoded by 155425.
- guanosine + phosphate ⇌ guanine + D-ribose 1-phosphate in the cytoplasm. r625, encoded by 105288.
- guanine + 5-phospho-alpha-D-ribose 1-diphosphate → GMP + diphosphate in the cytoplasm. r650, encoded by 154899.
- GMP → guanosine + phosphate in the cytoplasm. r658, encoded by 114642 or 127721.
- ATP + GMP ⇌ ADP + GDP in the cytoplasm. r560, encoded by 157594.
- dATP + GMP ⇌ dADP + GDP in the cytoplasm. r562, encoded by 157594.
- dAMP + dATP ⇌ 2 dADP in the cytoplasm. r629, encoded by 156752 or 154583.
- ATP + dADP ⇌ ADP + dATP in the cytoplasm. r639, encoded by 135927 or 156087 or 17522 or 156883 or 18067.
- 3.739 ATP + 0.302 dATP + 0.197 dCTP + 0.198 dGTP + 0.303 dTTP → 3.739 ADP + DNA + 3.739 phosphate in the cytoplasm. dna, no gene assigned.
- guanine + H2O → NH3 + xanthine in the cytoplasm. r569, encoded by 106235 or 140206 or 160890.
- D-ribose 5-phosphate ⇌ D-ribose 1-phosphate in the cytoplasm. r40, encoded by 176147 or 176399.
- 5-phospho-alpha-D-ribose 1-diphosphate + uracil → diphosphate + UMP in the cytoplasm. r593, encoded by 157356 or 157261.
- D-ribose 5-phosphate + uracil ⇌ pseudouridine 5'-phosphate in the cytoplasm. r609, encoded by 129857 or 130872.
- (S)-lactate + NAD(+) → NADH + pyruvate in the cytoplasm. r88, encoded by 156316 or 80478.
- 2 pyruvate → 2-acetolactate + CO2 in the cytoplasm. r407, encoded by 153518.
- S-(hydroxymethyl)glutathione + NAD(+) → S-formylglutathione + NADH in the cytoplasm. r80, encoded by 151823.
- methanol + NAD(+) ⇌ formaldehyde + NADH in the cytoplasm. r82, encoded by 156270 or 144240 or 152855 or 106827 or 155052 or 151823.
- L-histidinol + 2 NAD(+) → L-histidine + 2 NADH in the cytoplasm. r390, encoded by 150079.
- ATP + L-histidine + transfer RNA → AMP + L-histidyl-tRNA(His) + diphosphate in the cytoplasm. r393, encoded by 153687 or 152967.
- glycerate + NAD(+) ⇌ Hydroxypyruvate + NADH in the cytoplasm. r68, encoded by 154469 or 155527.
- NAD(+) + xylitol ⇌ NADH + D-xylulose in the cytoplasm. r125, encoded by 155290.
- ATP + D-xylulose → ADP + D-xylulose 5-phosphate in the cytoplasm. r123, encoded by 177942.
- D-ribose 5-phosphate + D-xylulose 5-phosphate ⇌ sedoheptulose 7-phosphate + D-glyceraldehyde 3-phosphate in the cytoplasm. r34, encoded by 138581 or 135050 or 139791.
- D-ribulose 5-phosphate ⇌ D-xylulose 5-phosphate in the cytoplasm. r32, encoded by 134922.
- trans-dodec-2-enoyl-[acp] + NADH ⇌ lauroyl-[acp] + NAD(+) in the cytoplasm. r830, encoded by 183529 or 72770.
- 2-deoxy-D-gluconic acid + NAD(+) ⇌ 3-dehydro-2-deoxy-D-gluconate + NADH in the cytoplasm. r97, encoded by 72002.
- H2O + 2 NAD(+) + UDP-glucose → 2 NADH + UDP-D-glucuronate in the cytoplasm. r90, encoded by 169747.
- UDP-D-glucuronate → CO2 + UDP-D-xylose in the cytoplasm. r119, encoded by 113132.
- H2O + UDP-D-glucuronate → beta-D-glucosiduronic acids + UDP in the cytoplasm. r91, encoded by 129228 or 76685.
- 2-oxoglutarate + L-lysine + NADH ⇌ NAD(+) + L-saccharopine in the cytoplasm. r462, encoded by 162685 or 151567.